One subsystem of Lactobacillus crispatus EM-LC1 (Tjmoutinho/Lactobacillus), a genome-scale metabolic model of Lactobacillus crispatus: 8 reactions and 8 genes.
The model file names no subsystems; reactions are grouped by the subsystem or pathway that their identifiers have in BiGG, VMH, KEGG or MetaCyc, so a group may be only a fragment of its pathway.

1. (R)-Lactate:ferricytochrome-c 2-oxidoreductase, EC 1.1.2.4
   2 Cytochrome c3+ + D-Lactate <-> Pyruvate + 2 H+ + 2 Cytochrome c2+  (cytosol)
   Genes: 1328863_._3_._peg_._35

2. Pyruvate:oxygen 2-oxidoreductase (phosphorylating), EC 1.2.3.3
   O2 + Phosphate + Pyruvate + H+ -> CO2 + H2O2 + Acetylphosphate  (cytosol)
   Genes: 1328863_._3_._peg_._102

3. ATP:pyruvate,water phosphotransferase, EC 2.7.9.2
   H2O + ATP + Pyruvate -> Phosphate + AMP + Phosphoenolpyruvate + 3 H+  (cytosol)
   Genes: 1328863_._3_._peg_._1423

4. phosphate:oxaloacetate carboxy-lyase (adding phosphate;phosphoenolpyruvate-forming), EC 4.1.1.31
   Phosphate + Oxaloacetate + H+ <-> H2O + CO2 + Phosphoenolpyruvate  (cytosol)
   Genes: 1328863_._3_._peg_._147

5. (R)-Lactate:NAD+ oxidoreductase, EC 1.1.1.28
   NAD + D-Lactate <-> NADH + Pyruvate + H+  (cytosol)
   Genes: 1328863_._3_._peg_._35 or 1328863_._3_._peg_._35

6. (S)-Lactate:ferricytochrome-c 2-oxidoreductase, EC 1.1.2.3
   2 Cytochrome c3+ + L-Lactate <-> Pyruvate + 2 H+ + 2 Cytochrome c2+  (cytosol)
   Genes: 1328863_._3_._peg_._1202 or 1328863_._3_._peg_._1360 or 1328863_._3_._peg_._802

7. (S)-lactate acetaldehyde-lyase (formate-forming), EC 4.1.2.36
   L-Lactate <-> Formate + Acetaldehyde  (cytosol)
   Genes: 1328863_._3_._peg_._1811

8. Pyruvaldehyde:NAD+ oxidoreductase, EC 1.2.1.22, 1.2.1.23, 1.2.1.3
   H2O + NAD + 2-Oxopropanal -> NADH + Pyruvate + 2 H+  (cytosol)

Genes: 1328863_._3_._peg_._102, 1328863_._3_._peg_._35, 1328863_._3_._peg_._1423, 1328863_._3_._peg_._147, 1328863_._3_._peg_._1202, 1328863_._3_._peg_._1360, 1328863_._3_._peg_._802, 1328863_._3_._peg_._1811

Subsystem: Pyruvate metabolism